One subsystem of P1_D9 (Mvgnu/glyclact), a genome-scale metabolic model of an organism or community that the file does not name: 159 reactions and 174 genes.
The model file names no subsystems; reactions are grouped by the subsystem or pathway that their identifiers have in BiGG, VMH, KEGG or MetaCyc, so a group may be only a fragment of its pathway.

- Chorismate + L-Glutamine → 4-amino-4-deoxychorismate + L-Glutamate in the cytosol. 4-amino-4-deoxychorismate synthase (EC 2.6.1.85), encoded by CLLMHNFB_02224 and CLLMHNFB_03256.
- 4-amino-4-deoxychorismate → 4-Aminobenzoate + H+ + Pyruvate in the cytosol. 4-aminobenzoate synthase (EC 4.1.3.38), encoded by CLLMHNFB_00487 or CLLMHNFB_04437.
- 4-Aminobenzoate + 6-hydroxymethyl-dihydropterin pyrophosphate → Dihydropteroate + Diphosphate in the cytosol. Dihydropteroate synthase (EC 2.5.1.15), encoded by CLLMHNFB_03110.
- ATP + Dihydropteroate + L-Glutamate → ADP + 7,8-Dihydrofolate + H+ + Phosphate in the cytosol. Dihydrofolate synthase (EC 6.3.2.12, 6.3.2.17), encoded by CLLMHNFB_02307.
- 7,8-Dihydrofolate + H+ + Nicotinamide adenine dinucleotide phosphate - reduced ⇌ Nicotinamide adenine dinucleotide phosphate + 5,6,7,8-Tetrahydrofolate in the cytosol. Dihydrofolate reductase (EC 1.5.1.3), encoded by CLLMHNFB_01676 or CLLMHNFB_02598.
- Glyceraldehyde 3-phosphate + H+ + Pyruvate → CO2 + 1-deoxy-D-xylulose 5-phosphate in the cytosol. 1-deoxy-D-xylulose 5-phosphate synthase (EC 2.2.1.7), encoded by CLLMHNFB_01111.
- 1-deoxy-D-xylulose 5-phosphate + H+ + Nicotinamide adenine dinucleotide phosphate - reduced → 2-C-methyl-D-erythritol 4-phosphate + Nicotinamide adenine dinucleotide phosphate in the cytosol. 1-deoxy-D-xylulose reductoisomerase (EC 1.1.1.267), encoded by CLLMHNFB_01802.
- 2-C-methyl-D-erythritol 4-phosphate + CTP + H+ → 4-(cytidine 5'-diphospho)-2-C-methyl-D-erythritol + Diphosphate in the cytosol. 2-C-methyl-D-erythritol 4-phosphate cytidylyltransferase (EC 2.7.7.60), encoded by CLLMHNFB_03938.
- 4-(cytidine 5'-diphospho)-2-C-methyl-D-erythritol + ATP → 2-phospho-4-(cytidine 5'-diphospho)-2-C-methyl-D-erythritol + ADP + H+ in the cytosol. 4-(cytidine 5'-diphospho)-2-C-methyl-D-erythritol kinase (EC 2.7.1.148), encoded by CLLMHNFB_04305.
- 2-phospho-4-(cytidine 5'-diphospho)-2-C-methyl-D-erythritol → 2-C-methyl-D-erythritol 2,4-cyclodiphosphate + CMP in the cytosol. 2-C-methyl-D-erythritol 2,4-cyclodiphosphate synthase (EC 4.6.1.12), encoded by CLLMHNFB_03939.
- 2-C-methyl-D-erythritol 2,4-cyclodiphosphate + Nicotinamide adenine dinucleotide - reduced → 1-hydroxy-2-methyl-2-(E)-butenyl 4-diphosphate + H2O + Nicotinamide adenine dinucleotide in the cytosol. 2C-methyl-D-erythritol 2,4 cyclodiphosphate dehydratase, encoded by CLLMHNFB_03615.
- 1-hydroxy-2-methyl-2-(E)-butenyl 4-diphosphate + H+ + Nicotinamide adenine dinucleotide - reduced → Dimethylallyl diphosphate + H2O + Nicotinamide adenine dinucleotide in the cytosol. 1-hydroxy-2-methyl-2-(E)-butenyl 4-diphosphate reductase (dmpp) (EC 1.17.1.2), encoded by CLLMHNFB_00313 or CLLMHNFB_01647.
- Dimethylallyl diphosphate + Isopentenyl diphosphate → Geranyl diphosphate + Diphosphate in the cytosol. Dimethylallyltranstransferase (EC 2.5.1.1), encoded by CLLMHNFB_01112.
- Geranyl diphosphate + Isopentenyl diphosphate → Farnesyl diphosphate + Diphosphate in the cytosol. Geranyltranstransferase (EC 2.5.1.10), encoded by CLLMHNFB_01112.
- Farnesyl diphosphate + H2O + Protoheme → Heme O C49H56FeN4O5 + Diphosphate in the cytosol. Heme O synthase (EC 2.5.1.-), encoded by CLLMHNFB_01124.
- Farnesyl diphosphate + 5 Isopentenyl diphosphate → All-trans-Octaprenyl diphosphate + 5 Diphosphate in the cytosol. Octaprenyl pyrophosphate synthase (EC 2.5.1.90), encoded by CLLMHNFB_03121.
- 1,4-Dihydroxy-2-naphthoate + H+ + All-trans-Octaprenyl diphosphate → 2-Demethylmenaquinol 8 + CO2 + Diphosphate in the cytosol. 1,4-dihydroxy-2-naphthoate octaprenyltransferase (EC 2.5.1.74), encoded by CLLMHNFB_04074.
- 2-Demethylmenaquinol 8 + S-Adenosyl-L-methionine → S-Adenosyl-L-homocysteine + H+ + Menaquinol 8 in the cytosol. S-adenosylmethione:2-demthylmenaquinole methyltransferase (menaquinone 8) (EC 2.1.1.163), encoded by CLLMHNFB_03544 or CLLMHNFB_04485.
- 4-Hydroxybenzoate + All-trans-Octaprenyl diphosphate → 3-Octaprenyl-4-hydroxybenzoate + Diphosphate in the cytosol. Hydroxybenzoate octaprenyltransferase (EC 2.5.1.39), encoded by CLLMHNFB_04436.
- 3-Octaprenyl-4-hydroxybenzoate + H+ → 2-Octaprenylphenol + CO2 in the cytosol. Octaprenyl-hydroxybenzoate decarboxylase (EC 4.1.1.98), encoded by CLLMHNFB_02311 or CLLMHNFB_04476 or (CLLMHNFB_02311 and CLLMHNFB_04476).
- 2-Octaprenylphenol + 0.5 O2 → 2-Octaprenyl-6-hydroxyphenol in the cytosol. 2-Octaprenylphenol hydroxylase, encoded by CLLMHNFB_04482.
- 2-Octaprenylphenol + H+ + Nicotinamide adenine dinucleotide phosphate - reduced + O2 → 2-Octaprenyl-6-hydroxyphenol + H2O + Nicotinamide adenine dinucleotide phosphate in the cytosol. 2-Octaprenylphenol hydroxylase (NADPH), encoded by CLLMHNFB_03792.
- Farnesyl diphosphate + 8 Isopentenyl diphosphate + H+ → 8 Diphosphate + Undecaprenyl diphosphate in the cytosol. Undecaprenyl diphosphate synthase (EC 2.5.1.31), encoded by CLLMHNFB_01803.
- Isopentenyl diphosphate ⇌ Dimethylallyl diphosphate in the cytosol. Isopentenyl-diphosphate D-isomerase (EC 5.3.3.2), encoded by CLLMHNFB_02323 or CLLMHNFB_03774.
- 1-hydroxy-2-methyl-2-(E)-butenyl 4-diphosphate + H+ + Nicotinamide adenine dinucleotide - reduced → H2O + Isopentenyl diphosphate + Nicotinamide adenine dinucleotide in the cytosol. 1-hydroxy-2-methyl-2-(E)-butenyl 4-diphosphate reductase (ipdp) (EC 1.17.1.2), encoded by CLLMHNFB_00313 or CLLMHNFB_01647.
- 1-deoxy-D-xylulose 5-phosphate + Nicotinamide adenine dinucleotide + O-Phospho-4-hydroxy-L-threonine → CO2 + 2 H2O + H+ + Nicotinamide adenine dinucleotide - reduced + Pyridoxine 5'-phosphate + Phosphate in the cytosol. Pyridoxine 5'-phosphate synthase, encoded by CLLMHNFB_03556 or (CLLMHNFB_01680 and CLLMHNFB_03556).
- O2 + Pyridoxine 5'-phosphate → Hydrogen peroxide + Pyridoxal 5'-phosphate in the cytosol. Pyridoxine 5'-phosphate oxidase (EC 1.4.3.5), encoded by CLLMHNFB_04596.
- D-Alanine + Pyridoxal 5'-phosphate → Pyridoxamine 5'-phosphate + Pyruvate in the cytosol. D-alanine transaminase, encoded by CLLMHNFB_02527 or CLLMHNFB_03572 or (CLLMHNFB_02527 and CLLMHNFB_03572).
- H2O + O2 + Pyridoxamine 5'-phosphate → Hydrogen peroxide + Ammonium + Pyridoxal 5'-phosphate in the cytosol. Pyridoxamine 5'-phosphate oxidase (EC 1.4.3.5), encoded by CLLMHNFB_04596.
- L-Alanine + Pyridoxal 5'-phosphate → Pyridoxamine 5'-phosphate + Pyruvate in the cytosol. Alanine transaminase, encoded by CLLMHNFB_02527 or CLLMHNFB_03572 or (CLLMHNFB_02527 and CLLMHNFB_03572).
- H2O + Pyridoxal 5'-phosphate → Phosphate + Pyridoxal in the cytosol. Pyridoxal 5-phosphate phosphatase (EC 3.1.3.74), encoded by CLLMHNFB_00009 or CLLMHNFB_00121 or CLLMHNFB_01143 or CLLMHNFB_04492.
- ATP + Pyridoxal → ADP + H+ + Pyridoxal 5'-phosphate in the cytosol. Pyridoxal kinase (EC 2.7.1.35), encoded by CLLMHNFB_01534 or CLLMHNFB_03696 or CLLMHNFB_04598.
- H2O + Pyridoxine 5'-phosphate → Phosphate + Pyridoxine in the cytosol. Pyridoxine 5-phosphate phosphatase (EC 3.1.3.74), encoded by CLLMHNFB_00121.
- ATP + Pyridoxine → ADP + H+ + Pyridoxine 5'-phosphate in the cytosol. Pyridoxine kinase (EC 2.7.1.35), encoded by CLLMHNFB_01534 or CLLMHNFB_03696.
- ATP + L-Cysteine + 1-deoxy-D-xylulose 5-phosphate + L-Tyrosine → 4-Hydroxy-benzyl alcohol + 4-Methyl-5-(2-phosphoethyl)-thiazole + L-Alanine + AMP + CO2 + H2O + H+ + Diphosphate in the cytosol. Thiazole phosphate synthesis, encoded by CLLMHNFB_01108 or CLLMHNFB_01117 or CLLMHNFB_03873 or (CLLMHNFB_01115 and CLLMHNFB_03597 and CLLMHNFB_04763 and CLLMHNFB_04764) or (CLLMHNFB_01115 and CLLMHNFB_03597 and CLLMHNFB_04761 and CLLMHNFB_04763 and CLLMHNFB_04764) or (CLLMHNFB_01115 and CLLMHNFB_03597 and CLLMHNFB_04761 and CLLMHNFB_04762 and CLLMHNFB_04763 and CLLMHNFB_04764).
- 2-Methyl-4-amino-5-hydroxymethylpyrimidine diphosphate + 4-Methyl-5-(2-phosphoethyl)-thiazole + H+ → Diphosphate + Thiamin monophosphate in the cytosol. Thiamine-phosphate diphosphorylase (EC 2.5.1.3), encoded by CLLMHNFB_04760.
- ATP + Thiamin monophosphate → ADP + Thiamine diphosphate in the cytosol. Thiamine-phosphate kinase (EC 2.7.4.16), encoded by CLLMHNFB_01108 or CLLMHNFB_01115.
- 2-Oxoglutarate + H+ + Thiamine diphosphate → CO2 + Succinate semialdehyde-thiamin diphosphate anion in the cytosol. 2-oxoglutarate decarboxylase (EC 4.1.1.71), encoded by CLLMHNFB_02353.
- Isochorismate + Succinate semialdehyde-thiamin diphosphate anion → 2-Succinyl-6-hydroxy-2,4-cyclohexadiene-1-carboxylate + Pyruvate + Thiamine diphosphate in the cytosol. 2-succinyl-6-hydroxy-2,4-cyclohexadiene 1-carboxylate synthase, encoded by CLLMHNFB_02353.
- 2-Succinyl-6-hydroxy-2,4-cyclohexadiene-1-carboxylate → H2O + O-Succinylbenzoate in the cytosol. O-succinylbenzoate-CoA synthase (EC 4.2.1.113), encoded by CLLMHNFB_02356.
- ATP + Coenzyme A + O-Succinylbenzoate → AMP + Diphosphate + O-Succinylbenzoyl-CoA in the cytosol. O-succinylbenzoate-CoA ligase (EC 6.2.1.26), encoded by CLLMHNFB_02357.
- H+ + O-Succinylbenzoyl-CoA → 1,4-dihydroxy-2-napthoyl-CoA + H2O in the cytosol. 1,4-dihydroxy-2-napthoyl-CoA synthase, encoded by CLLMHNFB_02355.
- 1,4-dihydroxy-2-napthoyl-CoA + H2O → Coenzyme A + 1,4-Dihydroxy-2-naphthoate + H+ in the cytosol. 1,4-dihydroxy-2-napthoyl-CoA thioesterase, encoded by CLLMHNFB_00088 or CLLMHNFB_00799.
- O-Succinylbenzoyl-CoA → Coenzyme A + 1,4-Dihydroxy-2-naphthoate in the cytosol. Naphthoate synthase (EC 4.1.3.36), encoded by CLLMHNFB_02355.
- H2O + Thiamine diphosphate → H+ + Phosphate + Thiamin monophosphate in the cytosol. Thiamin pyrophosphatase (EC 3.6.1.-, 3.6.1.15), encoded by CLLMHNFB_03331.
- L-Alanine + H+ + Pimeloyl-CoA ⇌ 8-Amino-7-oxononanoate + CO2 + Coenzyme A in the cytosol. 8-amino-7-oxononanoate synthase (EC 2.3.1.47), encoded by CLLMHNFB_00148.
- 8-Amino-7-oxononanoate + S-Adenosyl-L-methionine ⇌ S-Adenosyl-4-methylthio-2-oxobutanoate + 7,8-Diaminononanoate in the cytosol. Adenosylmethionine-8-amino-7-oxononanoate transaminase (EC 2.6.1.62), encoded by CLLMHNFB_00146.
- ATP + CO2 + 7,8-Diaminononanoate → ADP + Dethiobiotin + 3 H+ + Phosphate in the cytosol. Dethiobiotin synthase (EC 6.3.3.3), encoded by CLLMHNFB_00150 or CLLMHNFB_02617.
- S-Adenosyl-L-methionine + Dethiobiotin + Sulfur → Biotin + 5'-Deoxyadenosine + H+ + L-Methionine in the cytosol. Biotin synthase (EC 2.8.1.6), encoded by CLLMHNFB_00147.
- 5'-Deoxyadenosine + H2O → 5'-deoxyribose + Adenine in the cytosol. 5'-deoxyadenosine nuclosidase, encoded by CLLMHNFB_01788.
- ATP + L-Cysteine + L-Glutamate → ADP + Gamma-L-Glutamyl-L-cysteine + H+ + Phosphate in the cytosol. Gamma-glutamylcysteine synthetase (EC 6.3.2.2), encoded by CLLMHNFB_04171.
- ATP + Gamma-L-Glutamyl-L-cysteine + Glycine → ADP + Reduced glutathione + H+ + Phosphate in the cytosol. Glutathione synthetase (EC 6.3.2.3), encoded by CLLMHNFB_03832.
- Formaldehyde + Reduced glutathione ⇌ Hydroxymethylglutathione in the cytosol. Formaldehyde glutathione ligase (spontaneous) (EC 4.4.1.22), spontaneous (no gene).
- Hydroxymethylglutathione + Nicotinamide adenine dinucleotide ⇌ S-Formylglutathione + H+ + Nicotinamide adenine dinucleotide - reduced in the cytosol. Formaldehyde dehydrogenase (EC 1.1.1.284), encoded by CLLMHNFB_02756.
- S-Formylglutathione + H2O → Formate + Reduced glutathione + H+ in the cytosol. S-Formylglutathione hydralase (EC 3.1.2.12), encoded by CLLMHNFB_02462.
- Oxidized glutathione + H+ + Nicotinamide adenine dinucleotide phosphate - reduced ⇌ 2 Reduced glutathione + Nicotinamide adenine dinucleotide phosphate in the cytosol. Glutathione oxidoreductase (EC 1.8.1.7), encoded by CLLMHNFB_02093.
- ATP + L-Glutamate + TRNA (Glu) → AMP + L-Glutamyl-tRNA(Glu) + Diphosphate in the cytosol. Glutamyl-tRNA synthetase (EC 6.1.1.17, 6.1.1.24), encoded by CLLMHNFB_01773 or CLLMHNFB_04802.
- L-Glutamyl-tRNA(Glu) + H+ + Nicotinamide adenine dinucleotide phosphate - reduced → L-Glutamate 1-semialdehyde + Nicotinamide adenine dinucleotide phosphate + TRNA (Glu) in the cytosol. Glutamyl-tRNA reductase (EC 1.2.1.70), encoded by CLLMHNFB_04303.
- L-Glutamate 1-semialdehyde ⇌ 5-Amino-4-oxopentanoate in the cytosol. Glutamate-1-semialdehyde aminotransferase (EC 5.4.3.8), encoded by CLLMHNFB_01783.
- 2 5-Amino-4-oxopentanoate → 2 H2O + H+ + Porphobilinogen in the cytosol. Porphobilinogen synthase (EC 4.2.1.24), encoded by CLLMHNFB_01056.
- H2O + 4 Porphobilinogen → Hydroxymethylbilane + 4 Ammonium in the cytosol. Hydroxymethylbilane synthase (EC 2.5.1.61, 4.3.1.8), encoded by CLLMHNFB_04509.
- Hydroxymethylbilane → H2O + Uroporphyrinogen III in the cytosol. Uroporphyrinogen-III synthase (EC 4.2.1.75), encoded by CLLMHNFB_00072 or CLLMHNFB_04510.
- 2 S-Adenosyl-L-methionine + Uroporphyrinogen III → 2 S-Adenosyl-L-homocysteine + Dihydrosirohydrochlorin + H+ in the cytosol. Uroporphyrinogen methyltransferase (EC 2.1.1.107), encoded by CLLMHNFB_00072 or CLLMHNFB_02216 or CLLMHNFB_04511.
- Dihydrosirohydrochlorin + Nicotinamide adenine dinucleotide → H+ + Nicotinamide adenine dinucleotide - reduced + Sirohydrochlorin in the cytosol. Sirohydrochlorin dehydrogenase (NAD) (EC 1.3.1.76), encoded by CLLMHNFB_02216.
- Fe2+ + Sirohydrochlorin → 3 H+ + Siroheme in the cytosol. Sirohydrochlorin ferrochelatase (EC 4.99.1.4), encoded by CLLMHNFB_02216.
- 4 H+ + Uroporphyrinogen III → 4 CO2 + Coproporphyrinogen III in the cytosol. Uroporphyrinogen decarboxylase (uroporphyrinogen III) (EC 4.1.1.37), encoded by CLLMHNFB_04755.
- Coproporphyrinogen III + 2 H+ + O2 → 2 CO2 + 2 H2O + Protoporphyrinogen IX in the cytosol. Coproporphyrinogen oxidase (O2 required) (EC 1.3.3.3), encoded by CLLMHNFB_03678.
- 1.5 O2 + Protoporphyrinogen IX → 3 H2O + Protoporphyrin in the cytosol. Protoporphyrinogen oxidase (aerobic) (EC 1.3.3.4), encoded by CLLMHNFB_04301 or CLLMHNFB_04467 or CLLMHNFB_04512.
- Fe2+ + Protoporphyrin → 2 H+ + Protoheme in the cytosol. Ferrochelatase (EC 4.99.1.1), encoded by CLLMHNFB_00417 or CLLMHNFB_01179 or CLLMHNFB_03683.
- 3 Fumarate + Protoporphyrinogen IX → Protoporphyrin + 3 Succinate in the cytosol. Protoporphyrinogen oxidase (anaerobic) (EC 1.3.3.4), encoded by CLLMHNFB_04467.
- 2 S-Adenosyl-L-methionine + Coproporphyrinogen III → 2 CO2 + 2 5'-Deoxyadenosine + 2 L-Methionine + Protoporphyrinogen IX in the cytosol. Oxygen Independent coproporphyrinogen-III oxidase (EC 1.3.98.3, 1.3.99.22), encoded by CLLMHNFB_01193 or CLLMHNFB_03841 or CLLMHNFB_04156.
- L-Glutamate 1-semialdehyde + H2O + Nicotinamide adenine dinucleotide phosphate → L-Glutamate + 2 H+ + Nicotinamide adenine dinucleotide phosphate - reduced in the cytosol. GSEALD, no gene assigned.
- L-Glutamate + 2-Oxo-3-hydroxy-4-phosphobutanoate ⇌ 2-Oxoglutarate + O-Phospho-4-hydroxy-L-threonine in the cytosol. O-Phospho-4-hydroxy-L-threonine:2-oxoglutarate aminotransferase (EC 2.6.1.52), encoded by CLLMHNFB_00310.
- 2-Oxoglutarate + H+ + Isochorismate → 2-succinyl-5-enolpyruvyl-6-hydroxy-3-cyclohexene-1-carboxylate + CO2 in the cytosol. 2-succinyl-5-enolpyruvyl-6-hydroxy-3-cyclohexene-1-carboxylate synthase (EC 2.2.1.9), encoded by CLLMHNFB_02353.
- 2-succinyl-5-enolpyruvyl-6-hydroxy-3-cyclohexene-1-carboxylate → 2-Succinyl-6-hydroxy-2,4-cyclohexadiene-1-carboxylate + Pyruvate in the cytosol. 2-succinyl-6-hydroxy-2,4-cyclohexadiene 1-carboxylate synthase (EC 4.2.99.20), encoded by CLLMHNFB_02354.
- H2O + O-Phospho-4-hydroxy-L-threonine → 4-Hydroxy-L-threonine + Phosphate in the cytosol. 4-Hydroxy-L-threonine synthase (EC 4.2.3.1), encoded by CLLMHNFB_01630.
- 4-Hydroxy-L-threonine + ATP → ADP + H+ + O-Phospho-4-hydroxy-L-threonine in the cytosol. 4-Hydroxy-L-threonine kinase (EC 2.7.1), encoded by CLLMHNFB_01629.
- Adenosyl cobinamide + ATP → Adenosyl cobinamide phosphate + ADP + H+ in the cytosol. Adenosyl cobinamide kinase (EC 2.7.1.156), encoded by CLLMHNFB_00513 or CLLMHNFB_03466.
- 2-Demethylmenaquinone 8 + S-Adenosyl-L-methionine → S-Adenosyl-L-homocysteine + H+ + Menaquinone 8 in the cytosol. S-adenosylmethione:2-demethylmenaquinone methyltransferase, encoded by CLLMHNFB_00865 or CLLMHNFB_04485.
- L-Aspartate + Menaquinone 8 → H+ + Iminoaspartate + Menaquinol 8 in the cytosol. L-aspartate oxidase, encoded by CLLMHNFB_03545.
- Dihydroxyacetone phosphate + Iminoaspartate → 2 H2O + Phosphate + Quinolinate in the cytosol. Quinolinate synthase (EC 2.5.1.72), encoded by CLLMHNFB_00101.
- 2 H+ + 5-Phospho-alpha-D-ribose 1-diphosphate + Quinolinate → CO2 + Nicotinate D-ribonucleotide + Diphosphate in the cytosol. Nicotinate-nucleotide diphosphorylase (carboxylating) (EC 2.4.2.19), encoded by CLLMHNFB_01738.
- 5-amino-1-(5-phospho-D-ribosyl)imidazole + H2O + Nicotinamide adenine dinucleotide → 4-Amino-2-methyl-5-phosphomethylpyrimidine + 2 Formate + 3 H+ + Nicotinamide adenine dinucleotide - reduced in the cytosol. 4-amino-2-methyl-5-phosphomethylpyrimidine synthetase, encoded by CLLMHNFB_04759.
- 4-Amino-2-methyl-5-phosphomethylpyrimidine + ATP → 2-Methyl-4-amino-5-hydroxymethylpyrimidine diphosphate + ADP in the cytosol. Phosphomethylpyrimidine kinase (EC 2.7.4.7), encoded by CLLMHNFB_02510.
- 2-Methyl-4-amino-5-hydroxymethylpyrimidine diphosphate + H2O → 4-Amino-2-methyl-5-phosphomethylpyrimidine + H+ + Phosphate in the cytosol. 2-Methyl-4-amino-5-hydroxymethylpyrimidine diphosphatase, encoded by CLLMHNFB_01143 or CLLMHNFB_03331.
- L-Aspartate + H+ → Beta-Alanine + CO2 in the cytosol. Aspartate 1-decarboxylase (EC 4.1.1.11, 4.1.1.15), encoded by CLLMHNFB_01768.
- Beta-Alanine + ATP + (R)-Pantoate → AMP + H+ + (R)-Pantothenate + Diphosphate in the cytosol. Pantothenate synthase (EC 6.3.2.1), encoded by CLLMHNFB_01769.
- ATP + (R)-Pantothenate → D-4'-Phosphopantothenate + ADP + H+ in the cytosol. Pantothenate kinase (EC 2.7.1.33), encoded by CLLMHNFB_03816 or CLLMHNFB_04797.
- D-4'-Phosphopantothenate + CTP + L-Cysteine → N-((R)-4-Phosphopantothenoyl)-L-cysteine + CMP + H+ + Diphosphate in the cytosol. Phosphopantothenate-cysteine ligase (EC 6.3.2.5), encoded by CLLMHNFB_01981.
- N-((R)-4-Phosphopantothenoyl)-L-cysteine + H+ → CO2 + Pantetheine 4'-phosphate in the cytosol. Phosphopantothenoylcysteine decarboxylase (EC 4.1.1.36), encoded by CLLMHNFB_01981.
- ATP + H+ + Pantetheine 4'-phosphate → Dephospho-CoA + Diphosphate in the cytosol. Pantetheine-phosphate adenylyltransferase (EC 2.7.7.3), encoded by CLLMHNFB_01986.
- ATP + Dephospho-CoA → ADP + Coenzyme A + H+ in the cytosol. Dephospho-CoA kinase (EC 2.7.1.24), encoded by CLLMHNFB_01733.
- L-Aspartate + Ubiquinone-8 → H+ + Iminoaspartate + Ubiquinol-8 in the cytosol. L-aspartate oxidase, encoded by CLLMHNFB_03545.
- L-Aspartate + Fumarate → H+ + Iminoaspartate + Succinate in the cytosol. L-aspartate oxidase (EC 1.5.99), encoded by CLLMHNFB_03545.
- L-Aspartate + O2 → Hydrogen peroxide + H+ + Iminoaspartate in the cytosol. L-aspartate oxidase (EC 1.4.3.16), encoded by CLLMHNFB_03545.
- ATP + Coenzyme A + Pimelate → AMP + Pimeloyl-CoA + Diphosphate in the cytosol. 6-carboxyhexanoate-CoA ligase (EC 6.2.1.14), no gene assigned.
- Chorismate → 4-Hydroxybenzoate + Pyruvate in the cytosol. Chorismate pyruvate lyase (EC 4.1.3.40), encoded by CLLMHNFB_00487 or CLLMHNFB_04437.
- ATP + Cob-I-yrinate-a-c-diamide + H+ ⇌ Adenosyl-cobyrinate-a-c-diamide + Inorganic triphosphate in the cytosol. Cob I yrinate a c diamide adenosyltransferase 1, encoded by CLLMHNFB_02864 or CLLMHNFB_03500.
- ATP + Cob-I-yrinate-a-c-diamide + H2O → Adenosyl-cobyrinate-a-c-diamide + Phosphate + Diphosphate in the cytosol. Cob I yrinate a c diamide adenosyltransferase 2, encoded by CLLMHNFB_03664.
- D-Ribulose 5-phosphate → 3,4-dihydroxy-2-butanone 4-phosphate + Formate in the cytosol. 3,4-Dihydroxy-2-butanone-4-phosphate synthase (EC 4.1.99.12), encoded by CLLMHNFB_02964.
- 4-(1-D-Ribitylamino)-5-aminouracil + 3,4-dihydroxy-2-butanone 4-phosphate → 6,7-Dimethyl-8-(1-D-ribityl)lumazine + 2 H2O + Phosphate in the cytosol. Riboflavin synthase (EC 2.5.1.78, 2.5.1.9), encoded by CLLMHNFB_01106 or CLLMHNFB_04571.
- 2 6,7-Dimethyl-8-(1-D-ribityl)lumazine → 4-(1-D-Ribitylamino)-5-aminouracil + Riboflavin C17H20N4O6 in the cytosol. Riboflavin synthase (EC 2.5.1.9), encoded by CLLMHNFB_01106 or CLLMHNFB_04571.
- H+ + Nicotinamide adenine dinucleotide phosphate - reduced + Riboflavin C17H20N4O6 → Nicotinamide adenine dinucleotide phosphate + Reduced riboflavin in the cytosol. Flavin reductase (EC 1.5.1.30, 1.5.1.41), encoded by CLLMHNFB_04475 or (CLLMHNFB_03929 and CLLMHNFB_03930).
- H+ + Nicotinamide adenine dinucleotide - reduced + Riboflavin C17H20N4O6 → Nicotinamide adenine dinucleotide + Reduced riboflavin in the cytosol. Flavin reductase (NAD) (EC 1.5.1.36, 1.5.1.41), encoded by CLLMHNFB_04475.
- ATP + Riboflavin C17H20N4O6 → ADP + FMN C17H19N4O9P + H+ in the cytosol. Riboflavin kinase (EC 2.7.1.26), encoded by CLLMHNFB_01643.
- ATP + FMN C17H19N4O9P + H+ → Flavin adenine dinucleotide oxidized + Diphosphate in the cytosol. FMN adenylyltransferase (EC 2.7.7.2), encoded by CLLMHNFB_01643.
- FMN C17H19N4O9P + H+ + Nicotinamide adenine dinucleotide - reduced → Reduced FMN + Nicotinamide adenine dinucleotide in the cytosol. FMN reductase (EC 1.5.1.-, 1.5.1.36, 1.5.1.39, 1.5.1.41, 1.5.1.42), encoded by CLLMHNFB_00340 or CLLMHNFB_04475.
- FMN C17H19N4O9P + H+ + Nicotinamide adenine dinucleotide phosphate - reduced → Reduced FMN + Nicotinamide adenine dinucleotide phosphate in the cytosol. FMN reductase (EC 1.5.1.-, 1.5.1.38, 1.5.1.39), encoded by CLLMHNFB_00340 or CLLMHNFB_03401 or CLLMHNFB_04475 or (CLLMHNFB_03929 and CLLMHNFB_03930).
- 2,3-dihydroxybenzoylserine + H2O → 2,3-Dihydroxybenzoate + L-Serine in the cytosol. 2,3-dihydroxybenzoylserine hydrolase, no gene assigned.
- 2,3-Dihydro-2,3-dihydroxybenzoate + Nicotinamide adenine dinucleotide ⇌ 2,3-Dihydroxybenzoate + H+ + Nicotinamide adenine dinucleotide - reduced in the cytosol. 2,3-dihydro-2,3-dihydroxybenzoate dehydrogenase (EC 1.3.1.28), encoded by CLLMHNFB_00220 or CLLMHNFB_01300 or CLLMHNFB_03688.
- 2,3-Dihydroxybenzoate + ATP + H+ → (2,3-Dihydroxybenzoyl)adenylate + Diphosphate in the cytosol. 2,3-dihydroxybenzoate adenylate synthase (EC 2.7.7.58), encoded by CLLMHNFB_01298.
- 3 (2,3-Dihydroxybenzoyl)adenylate + 3 L-seryl-AMP → 6 AMP + Enterochelin + 10 H+ in the cytosol. Enterochelin synthase, encoded by CLLMHNFB_01286.
- ATP + H+ + L-Serine ⇌ Diphosphate + L-seryl-AMP in the cytosol. (L-seryl)adenylate synthase, encoded by CLLMHNFB_01290.
- Dihydromonapterin + H+ + Nicotinamide adenine dinucleotide phosphate - reduced → Nicotinamide adenine dinucleotide phosphate + Tetrahydromonapterin in the cytosol. Dihydromonapterin reductase, encoded by CLLMHNFB_02598.
- ATP + 1-deoxy-D-xylulose → ADP + 1-deoxy-D-xylulose 5-phosphate + H+ in the cytosol. 1-Deoxy-D-xylulose kinase (EC 2.7.1), encoded by CLLMHNFB_02039.
- D-Erythrose 4-phosphate + H2O + Nicotinamide adenine dinucleotide ⇌ 4-Phospho-D-erythronate + 2 H+ + Nicotinamide adenine dinucleotide - reduced in the cytosol. Erythrose 4-phosphate dehydrogenase (EC 1.2.1.72), encoded by CLLMHNFB_00620 or CLLMHNFB_00852 or CLLMHNFB_03815.
- 4-Phospho-D-erythronate + Nicotinamide adenine dinucleotide ⇌ H+ + Nicotinamide adenine dinucleotide - reduced + 2-Oxo-3-hydroxy-4-phosphobutanoate in the cytosol. Erythronate 4-phosphate (4per) dehydrogenase (EC 1.1.1.290), encoded by CLLMHNFB_02302.
- Flavin adenine dinucleotide oxidized + H+ + Nicotinamide adenine dinucleotide - reduced → Flavin adenine dinucleotide reduced + Nicotinamide adenine dinucleotide in the cytosol. FAD reductase (EC 1.5.1.36, 1.5.1.37, 1.5.1.45), encoded by CLLMHNFB_04475.
- Flavin adenine dinucleotide oxidized + H+ + Nicotinamide adenine dinucleotide phosphate - reduced → Flavin adenine dinucleotide reduced + Nicotinamide adenine dinucleotide phosphate in the cytosol. FAD reductase (EC 1.5.1.30, 1.5.1.45), encoded by CLLMHNFB_03929 and CLLMHNFB_03930.
- ATP + GDP → AMP + H+ + Guanosine 3',5'-bis(diphosphate) in the cytosol. GDP diphosphokinase (EC 2.7.6.5), encoded by CLLMHNFB_01969 or CLLMHNFB_03910.
- H2O + Guanosine 3',5'-bis(diphosphate) → GDP + Diphosphate in the cytosol. Guanosine-3',5'-bis(diphosphate) 3'-diphosphatase (EC 3.1.7.2), encoded by CLLMHNFB_01969.
- Reduced glutathione + H2O → Cys Gly + L-Glutamate in the periplasm. Glutathione hydralase (periplasmic) (EC 3.4.19.13), encoded by CLLMHNFB_02154.
- GTP + H2O → 2-Amino-4-hydroxy-6-(erythro-1,2,3-trihydroxypropyl)dihydropteridine triphosphate + Formate + H+ in the cytosol. GTP cyclohydrolase I (EC 3.5.4.16), encoded by CLLMHNFB_02463.
- 2-Amino-4-hydroxy-6-(erythro-1,2,3-trihydroxypropyl)dihydropteridine triphosphate + H2O → Dihydroneopterin monophosphate + H+ + Diphosphate in the cytosol. Dihydroneopterin triphosphate pyrophosphatase (EC 3.6.1.67), encoded by CLLMHNFB_01730 or CLLMHNFB_03339 or CLLMHNFB_03724 or CLLMHNFB_04496.
- Dihydroneopterin monophosphate + H2O → Dihydroneopterin + Phosphate in the cytosol. Dihydroneopterin monophosphate dephosphorylase (EC 3.6.1.-), encoded by CLLMHNFB_03724 or CLLMHNFB_04496.
- Dihydroneopterin ⇌ 6-hydroxymethyl dihydropterin + Glycolaldehyde in the cytosol. Dihydroneopterin aldolase reversible (EC 4.1.2.25), encoded by CLLMHNFB_02974.
- 6-hydroxymethyl dihydropterin + ATP → 6-hydroxymethyl-dihydropterin pyrophosphate + AMP + H+ in the cytosol. 6-hydroxymethyl-dihydropterin pyrophosphokinase (EC 2.7.6.3), encoded by CLLMHNFB_01771.
- GTP + 3 H2O → 2,5-Diamino-6-(ribosylamino)-4-(3H)-pyrimidinone 5'-phosphate + Formate + 2 H+ + Diphosphate in the cytosol. GTP cyclohydrolase II (25drapp) (EC 3.5.4.25), encoded by CLLMHNFB_02855.
- 2,5-Diamino-6-(ribosylamino)-4-(3H)-pyrimidinone 5'-phosphate + H2O + H+ → 5-Amino-6-(5'-phosphoribosylamino)uracil + Ammonium in the cytosol. Diaminohydroxyphosphoribosylaminopryrimidine deaminase (25drapp) (EC 3.5.4.26), encoded by CLLMHNFB_01105.
- 5-Amino-6-(5'-phosphoribosylamino)uracil + H+ + Nicotinamide adenine dinucleotide phosphate - reduced → 5-Amino-6-(5'-phosphoribitylamino)uracil + Nicotinamide adenine dinucleotide phosphate in the cytosol. 5-amino-6-(5-phosphoribosylamino)uracil reductase (EC 1.1.1.193), encoded by CLLMHNFB_01105.
- 5-Amino-6-(5'-phosphoribitylamino)uracil + H2O → 4-(1-D-Ribitylamino)-5-aminouracil + Phosphate in the cytosol. Pyrimidine phosphatase (EC 3.1.3.-, 3.1.3.104), encoded by CLLMHNFB_00217 or CLLMHNFB_02286 or CLLMHNFB_04463 or CLLMHNFB_04502.
- ATP + GTP → AMP + Guanosine 3'-diphosphate 5'-triphosphate + H+ in the cytosol. GTP diphosphokinase (EC 2.7.6.5), encoded by CLLMHNFB_03910.
- Guanosine 3'-diphosphate 5'-triphosphate + H2O → GTP + Diphosphate in the cytosol. Guanosine 3'-diphosphate 5'-triphosphate 3'-diphosphatase (EC 3.1.7.2), encoded by CLLMHNFB_01969.
- Guanosine 3'-diphosphate 5'-triphosphate + H2O → H+ + Phosphate + Guanosine 3',5'-bis(diphosphate) in the cytosol. Guanosine-5'-triphosphate,3'-diphosphate diphosphatase (EC 3.6.1.11, 3.6.1.40), encoded by CLLMHNFB_04535.
- 4-Methyl-5-(2-hydroxyethyl)-thiazole + ATP → 4-Methyl-5-(2-phosphoethyl)-thiazole + ADP + H+ in the cytosol. Hydroxyethylthiazole kinase (EC 2.7.1.50), encoded by CLLMHNFB_02509 or CLLMHNFB_03383.
- 4-Amino-5-hydroxymethyl-2-methylpyrimidine + ATP → 4-Amino-2-methyl-5-phosphomethylpyrimidine + ADP + H+ in the cytosol. Hydroxymethylpyrimidine kinase (ATP) (EC 2.7.1.49), encoded by CLLMHNFB_01534 or CLLMHNFB_02510 or CLLMHNFB_03696 or CLLMHNFB_03702.
- Chorismate ⇌ Isochorismate in the cytosol. Isochorismate synthase (EC 5.4.4.2), no gene assigned.
- H2O + Isochorismate → 2,3-Dihydro-2,3-dihydroxybenzoate + Pyruvate in the cytosol. Isochorismatase (EC 3.3.2.1), encoded by CLLMHNFB_01299 or CLLMHNFB_03341.
- ATP + Lipoate + H+ → Lipoyl-AMP + Diphosphate in the cytosol. Lipoate-ATP adenylate transferase (EC 2.7.7.63, 6.3.1.20), encoded by CLLMHNFB_01610.
- Lipoyl-AMP → AMP + Lipoate (protein bound) in the cytosol. Lipoyl-adenylate protein ligase, encoded by CLLMHNFB_01610.
- ATP + L-Threonine → ADP + H+ + L-Threonine O-3-phosphate in the cytosol. L threonine kinase (EC 2.7.1.177), encoded by CLLMHNFB_03508.
- H+ + L-Threonine O-3-phosphate → D-1-Aminopropan-2-ol O-phosphate + CO2 in the cytosol. L threonine phosphate decarboxylase (EC 4.1.1.81), encoded by CLLMHNFB_01345.
- 3-Methyl-2-oxobutanoate + H2O + 5,10-Methylenetetrahydrofolate → 2-Dehydropantoate + 5,6,7,8-Tetrahydrofolate in the cytosol. 3-methyl-2-oxobutanoate hydroxymethyltransferase (EC 2.1.2.11), encoded by CLLMHNFB_01770.
- 2-Dehydropantoate + H+ + Nicotinamide adenine dinucleotide phosphate - reduced → Nicotinamide adenine dinucleotide phosphate + (R)-Pantoate in the cytosol. 2-dehydropantoate 2-reductase (EC 1.1.1.169), encoded by CLLMHNFB_01118 or CLLMHNFB_04538.
- H2O + Nicotinamide adenine dinucleotide → AMP + 2 H+ + NMN in the cytosol. NAD diphosphatase (EC 3.6.1.22, 3.6.1.9), encoded by CLLMHNFB_03704 or CLLMHNFB_04756.
- ATP + H+ + NMN → Nicotinamide adenine dinucleotide + Diphosphate in the cytosol. Nicotinamide-nucleotide adenylyltransferase (EC 2.7.7.1, 2.7.7.18), encoded by CLLMHNFB_01346 or CLLMHNFB_01614.
- H2O + NMN → Ammonium + Nicotinate D-ribonucleotide in the cytosol. Nicotinamide-nucleotide amidase (EC 3.5.1.42), encoded by CLLMHNFB_04026.
- ATP + Nicotinamide adenine dinucleotide → ADP + H+ + Nicotinamide adenine dinucleotide phosphate in the cytosol. NAD kinase (EC 2.7.1.23), encoded by CLLMHNFB_04262.
- ATP + Deamino-NAD+ + Ammonium → AMP + H+ + Nicotinamide adenine dinucleotide + Diphosphate in the cytosol. NAD synthase (nh3) (EC 6.3.1.5, 6.3.5.1), encoded by CLLMHNFB_00659.
- H2O + NMN → Phosphate + N Ribosylnicotinamide in the extracellular space. Nmn hydrolysis (EC 3.1.3.-, 3.1.3.5), encoded by CLLMHNFB_03928.
- H2O + Nicotinamide → Nicotinate + Ammonium in the cytosol. Nicotinamidase (EC 3.5.1.19), encoded by CLLMHNFB_00296 or CLLMHNFB_00633 or CLLMHNFB_01011.
- ATP + H2O + Nicotinate + 5-Phospho-alpha-D-ribose 1-diphosphate → ADP + Nicotinate D-ribonucleotide + Phosphate + Diphosphate in the cytosol. Nicotinic acid mononucleotide pyrophosphorylase (EC 6.3.4.21), encoded by CLLMHNFB_00334.
- ATP + Pyridoxamine → ADP + H+ + Pyridoxamine 5'-phosphate in the cytosol. Pyridoxamine kinase (EC 2.7.1.35), encoded by CLLMHNFB_01534 or CLLMHNFB_03696.
- ATP + N Ribosylnicotinamide → ADP + H+ + NMN in the cytosol. Ribosylnicotinamide kinase (EC 2.7.1.22), encoded by CLLMHNFB_01614.
- ATP + Thiamin → ADP + H+ + Thiamin monophosphate in the cytosol. Thiamine kinase (EC 2.7.1.89), encoded by CLLMHNFB_00513.
- S-Adenosyl-L-methionine + Nicotinamide adenine dinucleotide phosphate - reduced + L-Tyrosine → P-Cresol + 5'-Deoxyadenosine + Dehydroglycine + H+ + L-Methionine + Nicotinamide adenine dinucleotide phosphate in the cytosol. Tyrosine lyase (EC 4.1.99.19), encoded by CLLMHNFB_04763.
- Flavin adenine dinucleotide reduced + 2 Iron (Fe3+) → Flavin adenine dinucleotide oxidized + 2 Fe2+ + 2 H+ in the cytosol. Fe(III) reduction, encoded by CLLMHNFB_04475.
- [3Fe-4S] damaged iron-sulfur cluster + Fe2+ → [4Fe-4S] iron-sulfur cluster in the cytosol. Iron-sulfur cluster repair, encoded by CLLMHNFB_01405.
- 2 [4Fe-4S] iron-sulfur cluster + 2 H+ + 2 Nitric oxide → 2 [3Fe-4S] damaged iron-sulfur cluster + 2 Iron (Fe3+) + H2O + Nitrous oxide in the cytosol. Iron-sulfur cluster damage (nitrous oxide, spontaneous), spontaneous (no gene).

Genes: CLLMHNFB_01143, CLLMHNFB_03331, CLLMHNFB_01629, CLLMHNFB_01630, CLLMHNFB_01788, CLLMHNFB_00487, CLLMHNFB_04437, CLLMHNFB_02224, CLLMHNFB_03256, CLLMHNFB_00513, CLLMHNFB_03466, CLLMHNFB_02527, CLLMHNFB_03572, CLLMHNFB_00146, CLLMHNFB_03544, CLLMHNFB_04485, CLLMHNFB_00865, CLLMHNFB_04759, CLLMHNFB_00148, CLLMHNFB_01105, CLLMHNFB_01768, CLLMHNFB_03545, CLLMHNFB_00147, CLLMHNFB_04305, CLLMHNFB_02864, CLLMHNFB_03500, CLLMHNFB_03664, CLLMHNFB_03678, CLLMHNFB_01193, CLLMHNFB_03841, CLLMHNFB_04156, CLLMHNFB_02964, CLLMHNFB_00150, CLLMHNFB_02617, CLLMHNFB_00220, CLLMHNFB_01300, CLLMHNFB_03688, CLLMHNFB_01298, CLLMHNFB_01676, CLLMHNFB_02598, CLLMHNFB_02307, CLLMHNFB_04074, CLLMHNFB_02355, CLLMHNFB_00088, CLLMHNFB_00799, CLLMHNFB_02974, CLLMHNFB_03110, CLLMHNFB_01112, CLLMHNFB_00313, CLLMHNFB_01647, CLLMHNFB_03724, CLLMHNFB_04496, CLLMHNFB_01730, CLLMHNFB_03339, CLLMHNFB_01733, CLLMHNFB_01118, CLLMHNFB_04538, CLLMHNFB_01802, CLLMHNFB_01111, CLLMHNFB_02039, CLLMHNFB_00620, CLLMHNFB_00852, CLLMHNFB_03815, CLLMHNFB_01286, CLLMHNFB_04475, CLLMHNFB_03929, CLLMHNFB_03930, CLLMHNFB_02756, CLLMHNFB_00417, CLLMHNFB_01179, CLLMHNFB_03683, CLLMHNFB_01405, CLLMHNFB_01643, CLLMHNFB_00340, CLLMHNFB_03401, CLLMHNFB_01783, CLLMHNFB_01969, CLLMHNFB_03910, CLLMHNFB_04171, CLLMHNFB_04303, CLLMHNFB_01773, CLLMHNFB_04802, CLLMHNFB_02093, CLLMHNFB_02154, CLLMHNFB_03832, CLLMHNFB_02463, CLLMHNFB_02855, CLLMHNFB_04535, CLLMHNFB_04436, CLLMHNFB_01124, CLLMHNFB_02509, CLLMHNFB_03383, CLLMHNFB_04509, CLLMHNFB_01534, CLLMHNFB_02510, CLLMHNFB_03696, CLLMHNFB_03702, CLLMHNFB_01771, CLLMHNFB_01299, CLLMHNFB_03341, CLLMHNFB_02323, CLLMHNFB_03774, CLLMHNFB_01610, CLLMHNFB_03508, CLLMHNFB_03615, CLLMHNFB_03939, CLLMHNFB_03938, CLLMHNFB_01770, CLLMHNFB_03704, CLLMHNFB_04756, CLLMHNFB_04262, CLLMHNFB_00659, CLLMHNFB_00334, CLLMHNFB_01346, CLLMHNFB_01614, CLLMHNFB_04026, CLLMHNFB_03928, CLLMHNFB_00296, CLLMHNFB_00633, CLLMHNFB_01011, CLLMHNFB_01738, CLLMHNFB_03121, CLLMHNFB_00310, CLLMHNFB_02311, CLLMHNFB_04476, CLLMHNFB_04482, CLLMHNFB_03792, CLLMHNFB_02353, CLLMHNFB_01769, CLLMHNFB_04596, CLLMHNFB_03556, CLLMHNFB_01680, CLLMHNFB_00121, CLLMHNFB_02302, CLLMHNFB_00217, CLLMHNFB_02286, CLLMHNFB_04463, CLLMHNFB_04502, CLLMHNFB_03816, CLLMHNFB_04797, CLLMHNFB_01056, CLLMHNFB_01981, CLLMHNFB_04301, CLLMHNFB_04467, CLLMHNFB_04512, CLLMHNFB_01986, CLLMHNFB_04598, CLLMHNFB_00009, CLLMHNFB_04492, CLLMHNFB_00101, CLLMHNFB_01106, CLLMHNFB_04571, CLLMHNFB_01290, CLLMHNFB_02462, CLLMHNFB_02354, CLLMHNFB_02216, CLLMHNFB_02357, CLLMHNFB_02356, CLLMHNFB_01345, CLLMHNFB_01108, CLLMHNFB_01117, CLLMHNFB_03873, CLLMHNFB_01115, CLLMHNFB_03597, CLLMHNFB_04763, CLLMHNFB_04764, CLLMHNFB_04761, CLLMHNFB_04762, CLLMHNFB_04760, CLLMHNFB_01803, CLLMHNFB_00072, CLLMHNFB_04511, CLLMHNFB_04510, CLLMHNFB_04755

Subsystem: Cofactor and Prosthetic Group Biosynthesis